A KEGG organism pathway
Organism: Corynebacterium glutamicum ATCC 21831 (Prokaryotes > Bacteria > Actinomycetota > Corynebacterium)
Projected from a reference pathway through KEGG orthologs, so not all of it need apply to this organism.

## Reactions
* 3-Hydroxyanthranilate => Cinnavalininate. 2 3-Hydroxyanthranilate + 4 Oxygen <=> Cinnavalininate + 2 Superoxide + 2 Hydrogen peroxide + 2 H+ (R02670, EC 1.11.1.6). Catalysed by catalase: AR0_01570.
* Indole-3-acetaldehyde => Indole-3-acetate. Indole-3-acetaldehyde + NAD+ + H2O <=> Indole-3-acetate + NADH + H+ (R02678, EC 1.2.1.3). Catalysed by aldehyde dehydrogenase (NAD+): AR0_03350, AR0_12945.
* 2-Oxoadipate => Glutaryl-CoA. 2-Oxoadipate + CoA + NAD+ <=> Glutaryl-CoA + CO2 + NADH + H+ (R01933, EC 1.2.1.-). Catalysed by dihydrolipoyl dehydrogenase: AR0_02365.
* Glutaryl-CoA => Crotonoyl-CoA. Glutaryl-CoA + Electron-transferring flavoprotein <=> Crotonoyl-CoA + Reduced electron-transferring flavoprotein + CO2 (R02488, EC 1.3.8.6). Catalysed by glutaryl-CoA dehydrogenase: AR0_01740.
* Acetoacetyl-CoA => Acetyl-CoA. 2 Acetyl-CoA <=> CoA + Acetoacetyl-CoA (R00238, EC 2.3.1.9). Catalysed by acetyl-CoA C-acetyltransferase: AR0_06325, AR0_11455.
* 5-Hydroxyindoleacetaldehyde => 5-Hydroxyindoleacetate. 5-Hydroxyindoleacetaldehyde + NAD+ + H2O <=> 5-Hydroxyindoleacetate + H+ + NADH (R04903, EC 1.2.1.3). Catalysed by aldehyde dehydrogenase (NAD+): AR0_03350, AR0_12945.

The pathway described above: Tryptophan metabolism - Corynebacterium glutamicum ATCC 21831
KEGG pathway cgj00380
Class: Metabolism > Amino acid metabolism
